A KEGG organism pathway
Organism: Diaphorobacter sp. JS3050 (Prokaryotes > Bacteria > Betaproteobacteria > Diaphorobacter)
The steps and any description are KEGG's general ones. This genome's genes are matched to them by orthology.
Only part of this genome's gene assignments is listed here.

## Reactions
- Sulfate => Adenylyl sulfate. ATP + Sulfate <=> Diphosphate + Adenylyl sulfate (R00529, EC 2.7.7.4). Catalysed by sulfate adenylyltransferase subunit 2: cysD (HND92_11040).
- Pyruvate + L-Aspartate 4-semialdehyde => (2S,4S)-4-Hydroxy-2,3,4,5-tetrahydrodipicolinate. L-Aspartate 4-semialdehyde + Pyruvate <=> (2S,4S)-4-Hydroxy-2,3,4,5-tetrahydrodipicolinate + H2O (R10147, EC 4.3.3.7). Catalysed by 4-hydroxy-tetrahydrodipicolinate synthase: HND92_05950.
- (2S,4S)-4-Hydroxy-2,3,4,5-tetrahydrodipicolinate => 2,3,4,5-Tetrahydrodipicolinate. 2,3,4,5-Tetrahydrodipicolinate + NAD+ + H2O <=> (2S,4S)-4-Hydroxy-2,3,4,5-tetrahydrodipicolinate + NADH + H+ (R04198, EC 1.17.1.8). Catalysed by 4-hydroxy-tetrahydrodipicolinate reductase: dapB (HND92_17765).
- (2S,4S)-4-Hydroxy-2,3,4,5-tetrahydrodipicolinate => 2,3,4,5-Tetrahydrodipicolinate. 2,3,4,5-Tetrahydrodipicolinate + NADP+ + H2O <=> (2S,4S)-4-Hydroxy-2,3,4,5-tetrahydrodipicolinate + NADPH + H+ (R04199, EC 1.17.1.8). Catalysed by 4-hydroxy-tetrahydrodipicolinate reductase: dapB.

## Other genes on the map
- asd (HND92_14240): aspartate-semialdehyde dehydrogenase [K00133; EC 1.2.1.11]

This pathway is Monobactam biosynthesis - Diaphorobacter sp. JS3050.
KEGG pathway dij00261
Class: Metabolism > Biosynthesis of other secondary metabolites
